# Biosynthesis of cofactors - Vitreoscilla stercoraria
KEGG pathway vst01240
Organism: Vitreoscilla stercoraria (Prokaryotes > Bacteria > Betaproteobacteria > Vitreoscilla)
The steps and any description are KEGG's general ones. This genome's genes are matched to them by orthology.
Class: Pathway map

## Heme biosynthesis, plants and bacteria, glutamate => heme (module M00121, complete in this genome)
1. L-Glutamate => L-Glutamyl-tRNA(Glu). tRNA(Glu) + L-Glutamate + ATP <=> L-Glutamyl-tRNA(Glu) + Diphosphate + AMP (R05578, EC 6.1.1.17). Catalysed by glutamyl-tRNA synthetase: gltX (LVJ81_03550).
2. L-Glutamyl-tRNA(Glu) => (S)-4-Amino-5-oxopentanoate. L-Glutamyl-tRNA(Glu) + NADPH + H+ <=> (S)-4-Amino-5-oxopentanoate + tRNA(Glu) + NADP+ (R04109, EC 1.2.1.70). Catalysed by glutamyl-tRNA reductase: hemA (LVJ81_09135).
3. (S)-4-Amino-5-oxopentanoate => 5-Aminolevulinate. 5-Aminolevulinate <=> (S)-4-Amino-5-oxopentanoate (R02272, EC 5.4.3.8). Catalysed by glutamate-1-semialdehyde 2,1-aminomutase: hemL (LVJ81_12435).
4. 5-Aminolevulinate => Porphobilinogen. 2 5-Aminolevulinate <=> Porphobilinogen + 2 H2O (R00036, EC 4.2.1.24). Catalysed by porphobilinogen synthase: hemB (LVJ81_05405).
5. Porphobilinogen => Hydroxymethylbilane. 4 Porphobilinogen + H2O <=> Hydroxymethylbilane + 4 Ammonia (R00084, EC 2.5.1.61). Catalysed by hydroxymethylbilane synthase: hemC (LVJ81_04215).
6. Hydroxymethylbilane => Uroporphyrinogen III. Hydroxymethylbilane <=> Uroporphyrinogen III + H2O (R03165, EC 4.2.1.75). Catalysed by uroporphyrinogen-III synthase: LVJ81_04220.
7. Uroporphyrinogen III => Coproporphyrinogen III. Uroporphyrinogen III <=> Coproporphyrinogen III + 4 CO2 (R03197, EC 4.1.1.37). Catalysed by uroporphyrinogen decarboxylase: hemE (LVJ81_09995).
8. Coproporphyrinogen III => Protoporphyrinogen IX. Coproporphyrinogen III + Oxygen <=> Protoporphyrinogen IX + 2 CO2 + 2 H2O (R03220, EC 1.3.3.3). Catalysed by coproporphyrinogen III oxidase: hemF (LVJ81_07565). Alternatively: Coproporphyrinogen III + 2 S-Adenosyl-L-methionine <=> Protoporphyrinogen IX + 2 CO2 + 2 L-Methionine + 2 5'-Deoxyadenosine (R06895, EC 1.3.98.3). Catalysed by oxygen-independent coproporphyrinogen III oxidase: hemN (LVJ81_09930).
9. Protoporphyrinogen IX => Protoporphyrin. Protoporphyrinogen IX + 3 Quinone <=> Protoporphyrin + 3 Hydroquinone (R09489, EC 1.3.5.3). Catalysed by menaquinone-dependent protoporphyrinogen oxidase: hemG (LVJ81_05820). Alternatively: Protoporphyrinogen IX + 3 Acceptor <=> Protoporphyrin + 3 Reduced acceptor (R12605, EC 1.3.99.-). Catalysed by protoporphyrinogen IX oxidase: LVJ81_12445.
10. Protoporphyrin => Heme. Protoporphyrin + Fe2+ <=> Heme + 2 H+ (R00310, EC 4.98.1.1). Catalysed by protoporphyrin/coproporphyrin ferrochelatase: hemH (LVJ81_00300).

## Pimeloyl-ACP biosynthesis, BioC-BioH pathway, malonyl-ACP => pimeloyl-ACP (module M00572, complete in this genome)
1. Malonyl-[acyl-carrier protein] => Malonyl-[acp] methyl ester. S-Adenosyl-L-methionine + Malonyl-[acyl-carrier protein] <=> S-Adenosyl-L-homocysteine + Malonyl-[acp] methyl ester (R09543, EC 2.1.1.197). Catalysed by malonyl-CoA O-methyltransferase: LVJ81_12280.
2. Malonyl-[acp] methyl ester => 3-Ketoglutaryl-[acp] methyl ester. Malonyl-[acp] methyl ester + Malonyl-[acyl-carrier protein] <=> 3-Ketoglutaryl-[acp] methyl ester + CO2 + Acyl-carrier protein (R10115, EC 2.3.1.179). Catalysed by 3-oxoacyl-[acyl-carrier-protein] synthase II: fabF (LVJ81_02780).
3. 3-Ketoglutaryl-[acp] methyl ester => 3-Hydroxyglutaryl-[acp] methyl ester. 3-Ketoglutaryl-[acp] methyl ester + NADPH + H+ <=> 3-Hydroxyglutaryl-[acp] methyl ester + NADP+ (R10116, EC 1.1.1.100). Catalysed by 3-oxoacyl-[acyl-carrier protein] reductase: fabG (LVJ81_01365), LVJ81_03260, fabG (LVJ81_03355).
4. 3-Hydroxyglutaryl-[acp] methyl ester => Enoylglutaryl-[acp] methyl ester. 3-Hydroxyglutaryl-[acp] methyl ester <=> Enoylglutaryl-[acp] methyl ester + H2O (R10117, EC 4.2.1.59). Catalysed by 3-hydroxyacyl-[acyl-carrier-protein] dehydratase: fabZ (LVJ81_11005).
5. Enoylglutaryl-[acp] methyl ester => Glutaryl-[acp] methyl ester. Enoylglutaryl-[acp] methyl ester + NADPH + H+ <=> Glutaryl-[acp] methyl ester + NADP+ (R10118, EC 1.3.1.10). Catalysed by enoyl-[acyl-carrier protein] reductase I: fabI (LVJ81_07235).
6. Glutaryl-[acp] methyl ester => 3-Ketopimeloyl-[acp] methyl ester. Glutaryl-[acp] methyl ester + Malonyl-[acyl-carrier protein] <=> 3-Ketopimeloyl-[acp] methyl ester + CO2 + Acyl-carrier protein (R10119, EC 2.3.1.179). Catalysed by 3-oxoacyl-[acyl-carrier-protein] synthase II: fabF.
7. 3-Ketopimeloyl-[acp] methyl ester => 3-Hydroxypimeloyl-[acp] methyl ester. 3-Ketopimeloyl-[acp] methyl ester + NADPH + H+ <=> 3-Hydroxypimeloyl-[acp] methyl ester + NADP+ (R10120, EC 1.1.1.100). Catalysed by 3-oxoacyl-[acyl-carrier protein] reductase: fabG, LVJ81_03260.
8. 3-Hydroxypimeloyl-[acp] methyl ester => Enoylpimeloyl-[acp] methyl ester. 3-Hydroxypimeloyl-[acp] methyl ester <=> Enoylpimeloyl-[acp] methyl ester + H2O (R10121, EC 4.2.1.59). Catalysed by 3-hydroxyacyl-[acyl-carrier-protein] dehydratase: fabZ.
9. Enoylpimeloyl-[acp] methyl ester => Pimeloyl-[acyl-carrier protein] methyl ester. Enoylpimeloyl-[acp] methyl ester + NADPH + H+ <=> Pimeloyl-[acyl-carrier protein] methyl ester + NADP+ (R10122, EC 1.3.1.10). Catalysed by enoyl-[acyl-carrier protein] reductase I: fabI.
10. Pimeloyl-[acyl-carrier protein] methyl ester => Pimeloyl-[acyl-carrier protein]. Pimeloyl-[acyl-carrier protein] methyl ester + H2O <=> Pimeloyl-[acyl-carrier protein] + Methanol (R09725, EC 3.1.1.85). Catalysed by pimeloyl-[acyl-carrier protein] methyl ester esterase: LVJ81_12275.

## Ubiquinone biosynthesis, prokaryotes, chorismate (+ polyprenyl-PP) => ubiquinol (module M00117, complete in this genome)
1. Chorismate <=> 4-Hydroxybenzoate. 4-Hydroxybenzoate + Pyruvate <=> Chorismate (R01302, EC 4.1.3.40). Catalysed by chorismate lyase: LVJ81_06310.
2. 4-Hydroxybenzoate + all-trans-Polyprenyl diphosphate => 4-Hydroxy-3-polyprenylbenzoate. all-trans-Polyprenyl diphosphate + 4-Hydroxybenzoate <=> 4-Hydroxy-3-polyprenylbenzoate + Diphosphate (R05000, EC 2.5.1.39). Catalysed by 4-hydroxybenzoate polyprenyltransferase: ubiA (LVJ81_06315).
3. 4-Hydroxy-3-polyprenylbenzoate => 2-Polyprenylphenol. 2-Polyprenylphenol + CO2 <=> 4-Hydroxy-3-polyprenylbenzoate (R04985, EC 4.1.1.98). Catalysed by 4-hydroxy-3-polyprenylbenzoate decarboxylase: ubiD (LVJ81_10310); flavin prenyltransferase: LVJ81_08170.
4. 2-Polyprenylphenol => 2-Polyprenyl-6-hydroxyphenol. 2-Polyprenylphenol + NADPH + H+ + Oxygen <=> 2-Polyprenyl-6-hydroxyphenol + NADP+ + H2O (R08768, EC 1.14.13.240). Catalysed by 2-polyprenylphenol 6-hydroxylase: LVJ81_03145.
5. 2-Polyprenyl-6-hydroxyphenol => 2-Polyprenyl-6-methoxyphenol. 2-Polyprenyl-6-hydroxyphenol + S-Adenosyl-L-methionine <=> 2-Polyprenyl-6-methoxyphenol + S-Adenosyl-L-homocysteine (R08769, EC 2.1.1.222). Catalysed by 2-polyprenyl-6-hydroxyphenyl methylase / 3-demethylubiquinone-9 3-methyltransferase: ubiG (LVJ81_10115).
6. 2-Polyprenyl-6-methoxyphenol => 2-Methoxy-6-all-trans-polyprenyl-1,4-benzoquinol. 2-Polyprenyl-6-methoxyphenol + Oxygen <=> 2-Methoxy-6-all-trans-polyprenyl-1,4-benzoquinol + H2O (R12658, EC 1.14.13.-). Catalysed by 2-octaprenyl-6-methoxyphenol hydroxylase: LVJ81_03150.
7. 2-Methoxy-6-all-trans-polyprenyl-1,4-benzoquinol => 5-Methoxy-2-methyl-3-(all-trans-polyprenyl)benzene-1,4-diol. S-Adenosyl-L-methionine + 2-Methoxy-6-all-trans-polyprenyl-1,4-benzoquinol <=> S-Adenosyl-L-homocysteine + 5-Methoxy-2-methyl-3-(all-trans-polyprenyl)benzene-1,4-diol (R09737, EC 2.1.1.201). Catalysed by demethylmenaquinone methyltransferase / 2-methoxy-6-polyprenyl-1,4-benzoquinol methylase: ubiE (LVJ81_05305).
8. 5-Methoxy-2-methyl-3-(all-trans-polyprenyl)benzene-1,4-diol => 3-Demethylubiquinol. 5-Methoxy-2-methyl-3-(all-trans-polyprenyl)benzene-1,4-diol + Reduced acceptor + Oxygen <=> 3-Demethylubiquinol + Acceptor + H2O (R12067, EC 1.14.99.60). Catalysed by 3-demethoxyubiquinol 3-hydroxylase: coq7 (LVJ81_08755).
9. 3-Demethylubiquinol => Ubiquinol. S-Adenosyl-L-methionine + 3-Demethylubiquinol <=> S-Adenosyl-L-homocysteine + Ubiquinol (R12657, EC 2.1.1.64). Catalysed by 2-polyprenyl-6-hydroxyphenyl methylase / 3-demethylubiquinone-9 3-methyltransferase: ubiG.

## Siroheme biosynthesis, glutamyl-tRNA => siroheme (module M00846, complete in this genome)
1. L-Glutamyl-tRNA(Glu) => (S)-4-Amino-5-oxopentanoate. Reaction R04109 (hemA), as in step 2 of module M00121.
2. (S)-4-Amino-5-oxopentanoate => 5-Aminolevulinate. Reaction R02272 (hemL), as in step 3 of module M00121.
3. 5-Aminolevulinate => Porphobilinogen. Reaction R00036 (hemB), as in step 4 of module M00121.
4. Porphobilinogen => Hydroxymethylbilane. Reaction R00084 (hemC), as in step 5 of module M00121.
5. Hydroxymethylbilane => Uroporphyrinogen III. Reaction R03165 (LVJ81_04220), as in step 6 of module M00121.
6. Uroporphyrinogen III => Precorrin 2. 2 S-Adenosyl-L-methionine + Uroporphyrinogen III <=> 2 S-Adenosyl-L-homocysteine + Precorrin 2 (R03194, EC 2.1.1.107). Catalysed by uroporphyrin-III C-methyltransferase / precorrin-2 dehydrogenase / sirohydrochlorin ferrochelatase: cysG (LVJ81_00895); uroporphyrin-III C-methyltransferase: LVJ81_04225.
7. Precorrin 2 => Sirohydrochlorin. Precorrin 2 + NAD+ <=> Sirohydrochlorin + NADH + H+ (R03947, EC 1.3.1.76). Catalysed by uroporphyrin-III C-methyltransferase / precorrin-2 dehydrogenase / sirohydrochlorin ferrochelatase: cysG.
8. Sirohydrochlorin => Siroheme. Siroheme + 2 H+ <=> Fe2+ + Sirohydrochlorin (R02864, EC 4.99.1.4). Catalysed by uroporphyrin-III C-methyltransferase / precorrin-2 dehydrogenase / sirohydrochlorin ferrochelatase: cysG.

## Tetrahydrofolate biosynthesis, GTP => THF (module M00126, complete in this genome)
1. GTP => Formamidopyrimidine nucleoside triphosphate. GTP + H2O <=> Formamidopyrimidine nucleoside triphosphate (R00428, EC 3.5.4.16). Catalysed by GTP cyclohydrolase IB: folE2 (LVJ81_03705).
2. Formamidopyrimidine nucleoside triphosphate => 2,5-Diaminopyrimidine nucleoside triphosphate. Formamidopyrimidine nucleoside triphosphate + H2O <=> 2,5-Diaminopyrimidine nucleoside triphosphate + Formate (R05046, EC 3.5.4.16). Catalysed by GTP cyclohydrolase IB: folE2.
3. 2,5-Diaminopyrimidine nucleoside triphosphate <=> 2,5-Diamino-6-(5'-triphosphoryl-3',4'-trihydroxy-2'-oxopentyl)-amino-4-oxopyrimidine (R05048, EC 3.5.4.16). Catalysed by GTP cyclohydrolase IB: folE2.
4. 2,5-Diamino-6-(5'-triphosphoryl-3',4'-trihydroxy-2'-oxopentyl)-amino-4-oxopyrimidine => 7,8-Dihydroneopterin 3'-triphosphate. 7,8-Dihydroneopterin 3'-triphosphate + H2O <=> 2,5-Diamino-6-(5'-triphosphoryl-3',4'-trihydroxy-2'-oxopentyl)-amino-4-oxopyrimidine (R04639, EC 3.5.4.16). Catalysed by GTP cyclohydrolase IB: folE2.
5. 7,8-Dihydroneopterin 3'-triphosphate => Dihydroneopterin phosphate. 7,8-Dihydroneopterin 3'-triphosphate + H2O <=> Dihydroneopterin phosphate + Diphosphate (R04638, EC 3.6.1.67). Catalysed by dihydroneopterin triphosphate diphosphatase: nudB (LVJ81_08425).
6. Dihydroneopterin phosphate => 7,8-Dihydroneopterin. Reaction R04621. No gene is listed for this step.
7. 7,8-Dihydroneopterin => 6-(Hydroxymethyl)-7,8-dihydropterin. 7,8-Dihydroneopterin <=> Glycolaldehyde + 6-(Hydroxymethyl)-7,8-dihydropterin (R03504, EC 4.1.2.25). Catalysed by 7,8-dihydroneopterin aldolase/epimerase/oxygenase: LVJ81_07510.
8. 6-(Hydroxymethyl)-7,8-dihydropterin => 6-Hydroxymethyl-7,8-dihydropterin diphosphate. ATP + 6-(Hydroxymethyl)-7,8-dihydropterin <=> AMP + 6-Hydroxymethyl-7,8-dihydropterin diphosphate (R03503, EC 2.7.6.3). Catalysed by 2-amino-4-hydroxy-6-hydroxymethyldihydropteridine diphosphokinase: folK (LVJ81_09465).
9. From the product of step 7: 6-(Hydroxymethyl)-7,8-dihydropterin => Dihydropteroate. 6-(Hydroxymethyl)-7,8-dihydropterin + 4-Aminobenzoate <=> Dihydropteroate + H2O (R03066, EC 2.5.1.15). Catalysed by dihydropteroate synthase: folP (LVJ81_03065).
10. From the product of step 8: 6-Hydroxymethyl-7,8-dihydropterin diphosphate => Dihydropteroate. 6-Hydroxymethyl-7,8-dihydropterin diphosphate + 4-Aminobenzoate <=> Diphosphate + Dihydropteroate (R03067, EC 2.5.1.15). Catalysed by dihydropteroate synthase: folP.
11. Dihydropteroate => Dihydrofolate. ATP + Dihydropteroate + L-Glutamate <=> ADP + Orthophosphate + Dihydrofolate (R02237, EC 6.3.2.12, 6.3.2.17). Catalysed by dihydrofolate synthase / folylpolyglutamate synthase: folC (LVJ81_03415).
12. Dihydrofolate <=> Tetrahydrofolate. Tetrahydrofolate + NAD+ <=> Dihydrofolate + NADH + H+ (R00936, EC 1.5.1.3). Catalysed by dihydrofolate reductase: LVJ81_09745. Alternatively: Tetrahydrofolate + NADP+ <=> Dihydrofolate + NADPH + H+ (R00939, EC 1.5.1.3). Catalysed by dihydrofolate reductase: LVJ81_09745.

## De novo pyrimidine biosynthesis, glutamine (+ PRPP) => UMP (module M00051, complete in this genome)
1. L-Glutamine => Carbamoyl phosphate. 2 ATP + L-Glutamine + HCO3- + H2O <=> 2 ADP + Orthophosphate + L-Glutamate + Carbamoyl phosphate (R00575, EC 6.3.5.5). Catalysed by carbamoyl-phosphate synthase large subunit: carB (LVJ81_11360); carbamoyl-phosphate synthase small subunit: carA (LVJ81_11375).
2. Carbamoyl phosphate => N-Carbamoyl-L-aspartate. Carbamoyl phosphate + L-Aspartate <=> Orthophosphate + N-Carbamoyl-L-aspartate (R01397, EC 2.1.3.2). Catalysed by aspartate carbamoyltransferase catalytic subunit: pyrB (LVJ81_12540); aspartate carbamoyltransferase regulatory subunit: pyrI (LVJ81_12535).
3. N-Carbamoyl-L-aspartate => (S)-Dihydroorotate. (S)-Dihydroorotate + H2O <=> N-Carbamoyl-L-aspartate (R01993, EC 3.5.2.3). Catalysed by dihydroorotase: pyrC (LVJ81_03020).
4. (S)-Dihydroorotate => Orotate. (S)-Dihydroorotate + Quinone <=> Orotate + Hydroquinone (R01868, EC 1.3.5.2). Catalysed by dihydroorotate dehydrogenase: LVJ81_10965.
5. Orotate + 5-Phospho-alpha-D-ribose 1-diphosphate => Orotidine 5'-phosphate. Orotidine 5'-phosphate + Diphosphate <=> Orotate + 5-Phospho-alpha-D-ribose 1-diphosphate (R01870, EC 2.4.2.10). Catalysed by orotate phosphoribosyltransferase: pyrE (LVJ81_06270).
6. Orotidine 5'-phosphate => UMP. Orotidine 5'-phosphate <=> UMP + CO2 (R00965, EC 4.1.1.23). Catalysed by orotidine-5'-phosphate decarboxylase: pyrF (LVJ81_06940).

## Pyrimidine ribonucleotide biosynthesis, UMP => UDP/UTP,CDP/CTP (module M00052, complete in this genome)
1. UMP <=> UDP. ATP + UMP <=> ADP + UDP (R00158, EC 2.7.4.22). Catalysed by uridylate kinase: pyrH (LVJ81_11050).
2. UDP <=> UTP. ATP + UDP <=> ADP + UTP (R00156, EC 2.7.4.6). Catalysed by nucleoside-diphosphate kinase: ndk (LVJ81_02030).
3. UTP => CTP. ATP + UTP + Ammonia <=> ADP + Orthophosphate + CTP (R00571, EC 6.3.4.2). Catalysed by CTP synthase: LVJ81_02985. Alternatively: ATP + UTP + L-Glutamine + H2O <=> ADP + Orthophosphate + CTP + L-Glutamate (R00573, EC 6.3.4.2). Catalysed by CTP synthase: LVJ81_02985.
4. CTP <=> CDP. ATP + CDP <=> ADP + CTP (R00570, EC 2.7.4.6). Catalysed by nucleoside-diphosphate kinase: ndk.

## NAD biosynthesis, aspartate => quinolinate => NAD (module M00115, complete in this genome)
1. L-Aspartate => Iminoaspartate. L-Aspartate + Oxygen <=> Iminoaspartate + Hydrogen peroxide (R00481, EC 1.4.3.16). Catalysed by L-aspartate oxidase: nadB (LVJ81_05565).
2. Iminoaspartate => Quinolinate. Quinolinate + 2 H2O + Orthophosphate <=> Iminoaspartate + Glycerone phosphate (R04292, EC 2.5.1.72). Catalysed by quinolinate synthase: nadA (LVJ81_05570).
3. Quinolinate => Nicotinate D-ribonucleotide. Nicotinate D-ribonucleotide + Diphosphate + CO2 <=> Quinolinate + 5-Phospho-alpha-D-ribose 1-diphosphate (R03348, EC 2.4.2.19). Catalysed by nicotinate-nucleotide pyrophosphorylase (carboxylating): nadC (LVJ81_05575).
4. Nicotinate D-ribonucleotide => Deamino-NAD+. ATP + Nicotinate D-ribonucleotide <=> Diphosphate + Deamino-NAD+ (R03005, EC 2.7.7.18). Catalysed by nicotinate-nucleotide adenylyltransferase: nadD (LVJ81_11850).
5. Deamino-NAD+ => NAD+. ATP + Deamino-NAD+ + Ammonia <=> AMP + Diphosphate + NAD+ (R00189, EC 6.3.1.5). Catalysed by NAD+ synthase: nadE (LVJ81_05680).

## Coenzyme A biosynthesis, pantothenate => CoA (module M00120, complete in this genome)
1. Pantothenate => D-4'-Phosphopantothenate. ATP + Pantothenate <=> ADP + D-4'-Phosphopantothenate (R03018, EC 2.7.1.33). Catalysed by biotin---[acetyl-CoA-carboxylase] ligase / type III pantothenate kinase: LVJ81_02930.
2. D-4'-Phosphopantothenate => (R)-4'-Phosphopantothenoyl-L-cysteine. CTP + D-4'-Phosphopantothenate + L-Cysteine <=> CMP + Diphosphate + (R)-4'-Phosphopantothenoyl-L-cysteine (R04231, EC 6.3.2.5). Catalysed by phosphopantothenoylcysteine decarboxylase / phosphopantothenate---cysteine ligase: coaBC (LVJ81_10450).
3. (R)-4'-Phosphopantothenoyl-L-cysteine => Pantetheine 4'-phosphate. (R)-4'-Phosphopantothenoyl-L-cysteine <=> Pantetheine 4'-phosphate + CO2 (R03269, EC 4.1.1.36). Catalysed by phosphopantothenoylcysteine decarboxylase / phosphopantothenate---cysteine ligase: coaBC.
4. Pantetheine 4'-phosphate => Dephospho-CoA. ATP + Pantetheine 4'-phosphate <=> Diphosphate + Dephospho-CoA (R03035, EC 2.7.7.3). Catalysed by pantetheine-phosphate adenylyltransferase: coaD (LVJ81_02285).
5. Dephospho-CoA => CoA. ATP + Dephospho-CoA <=> ADP + CoA (R00130, EC 2.7.1.24). Catalysed by dephospho-CoA kinase: coaE (LVJ81_01630).

## Adenine ribonucleotide biosynthesis, IMP => ADP,ATP (module M00049, complete in this genome)
1. IMP => N6-(1,2-Dicarboxyethyl)-AMP. GTP + IMP + L-Aspartate <=> GDP + Orthophosphate + N6-(1,2-Dicarboxyethyl)-AMP (R01135, EC 6.3.4.4). Catalysed by adenylosuccinate synthase: LVJ81_10770.
2. N6-(1,2-Dicarboxyethyl)-AMP => AMP. N6-(1,2-Dicarboxyethyl)-AMP <=> Fumarate + AMP (R01083, EC 4.3.2.2). Catalysed by adenylosuccinate lyase: purB (LVJ81_00040).
3. AMP => ADP. ATP + AMP <=> 2 ADP (R00127, EC 2.7.4.3). Catalysed by adenylate kinase: adk (LVJ81_06690).
4. ADP => ATP. ATP + NDP <=> ADP + Nucleoside triphosphate (R00331, EC 2.7.4.6). Catalysed by nucleoside-diphosphate kinase: ndk.

## Lipoic acid biosynthesis, plants and bacteria, octanoyl-ACP => dihydrolipoyl-E2/H (module M00881, complete in this genome)
1. Octanoyl-[acp] => [Lipoyl-carrier protein E2]-N6-octanoyl-L-lysine. Octanoyl-[acp] + Lipoyl-carrier protein E2 <=> [Lipoyl-carrier protein E2]-N6-octanoyl-L-lysine + Acyl-carrier protein (R12427, EC 2.3.1.181). Catalysed by lipoyl(octanoyl) transferase: lipB (LVJ81_03480).
2. [Lipoyl-carrier protein E2]-N6-octanoyl-L-lysine => Enzyme N6-(dihydrolipoyl)lysine. [Lipoyl-carrier protein E2]-N6-octanoyl-L-lysine + [Fe-S] cluster scaffold protein carrying a [4Fe-4S]2+ cluster + 2 S-Adenosyl-L-methionine + 2 Reduced [2Fe-2S] ferredoxin + 8 H+ <=> Enzyme N6-(dihydrolipoyl)lysine + [Fe-S] cluster scaffold protein + 2 Hydrogen sulfide + 4 Fe2+ + 2 L-Methionine + 2 5'-Deoxyadenosine + 2 Oxidized [2Fe-2S] ferredoxin (R12423, EC 2.8.1.8). Catalysed by lipoyl synthase: lipA (LVJ81_03475).
3. From the substrate of step 1: Octanoyl-[acp] => [Glycine cleavage system H]-N6-octanoyl-L-lysine. Octanoyl-[acp] + Glycine cleavage system H <=> [Glycine cleavage system H]-N6-octanoyl-L-lysine + Acyl-carrier protein (R12428, EC 2.3.1.181). Catalysed by lipoyl(octanoyl) transferase: lipB.
4. [Glycine cleavage system H]-N6-octanoyl-L-lysine => Dihydrolipoylprotein. [Glycine cleavage system H]-N6-octanoyl-L-lysine + [Fe-S] cluster scaffold protein carrying a [4Fe-4S]2+ cluster + 2 S-Adenosyl-L-methionine + 2 Reduced [2Fe-2S] ferredoxin + 8 H+ <=> Dihydrolipoylprotein + [Fe-S] cluster scaffold protein + 2 Hydrogen sulfide + 4 Fe2+ + 2 L-Methionine + 2 5'-Deoxyadenosine + 2 Oxidized [2Fe-2S] ferredoxin (R12424, EC 2.8.1.8). Catalysed by lipoyl synthase: lipA.

## Glutathione biosynthesis, glutamate => glutathione (module M00118, complete in this genome)
1. L-Glutamate => gamma-L-Glutamyl-L-cysteine. ATP + L-Glutamate + L-Cysteine <=> ADP + Orthophosphate + gamma-L-Glutamyl-L-cysteine (R00894, EC 6.3.2.2). Catalysed by glutamate---cysteine ligase: gshA (LVJ81_07020).
2. gamma-L-Glutamyl-L-cysteine => Glutathione. ATP + gamma-L-Glutamyl-L-cysteine + Glycine <=> ADP + Orthophosphate + Glutathione (R00497, EC 6.3.2.3). Catalysed by glutathione synthase: gshB (LVJ81_07535).

## Riboflavin biosynthesis, plants and bacteria, GTP => riboflavin/FMN/FAD (module M00125, partly present)
1. GTP => 2,5-Diamino-6-(5-phospho-D-ribosylamino)pyrimidin-4(3H)-one. GTP + 4 H2O <=> Formate + 2,5-Diamino-6-(5-phospho-D-ribosylamino)pyrimidin-4(3H)-one + 2 Orthophosphate (R00425, EC 3.5.4.25). Catalysed by GTP cyclohydrolase II: ribA (LVJ81_07745); 3,4-dihydroxy 2-butanone 4-phosphate synthase / GTP cyclohydrolase II: LVJ81_03450.
2. 2,5-Diamino-6-(5-phospho-D-ribosylamino)pyrimidin-4(3H)-one => 5-Amino-6-(5'-phosphoribosylamino)uracil. 2,5-Diamino-6-(5-phospho-D-ribosylamino)pyrimidin-4(3H)-one + H2O <=> 5-Amino-6-(5'-phosphoribosylamino)uracil + Ammonia (R03459, EC 3.5.4.26). Catalysed by diaminohydroxyphosphoribosylaminopyrimidine deaminase / 5-amino-6-(5-phosphoribosylamino)uracil reductase: ribD (LVJ81_10670).
3. 5-Amino-6-(5'-phosphoribosylamino)uracil => 5-Amino-6-(5'-phospho-D-ribitylamino)uracil. 5-Amino-6-(5'-phospho-D-ribitylamino)uracil + NADP+ <=> 5-Amino-6-(5'-phosphoribosylamino)uracil + NADPH + H+ (R03458, EC 1.1.1.193). Catalysed by diaminohydroxyphosphoribosylaminopyrimidine deaminase / 5-amino-6-(5-phosphoribosylamino)uracil reductase: ribD.
4. 5-Amino-6-(5'-phospho-D-ribitylamino)uracil => 5-Amino-6-(1-D-ribitylamino)uracil. Reaction R07280. No gene is listed for this step.
5. New starting compound: D-Ribulose 5-phosphate => L-3,4-Dihydroxybutan-2-one 4-phosphate. D-Ribulose 5-phosphate <=> L-3,4-Dihydroxybutan-2-one 4-phosphate + Formate (R07281, EC 4.1.99.12). Catalysed by 3,4-dihydroxy 2-butanone 4-phosphate synthase / GTP cyclohydrolase II: LVJ81_03450.
6. 5-Amino-6-(1-D-ribitylamino)uracil + L-3,4-Dihydroxybutan-2-one 4-phosphate => 6,7-Dimethyl-8-(D-ribityl)lumazine. 5-Amino-6-(1-D-ribitylamino)uracil + L-3,4-Dihydroxybutan-2-one 4-phosphate <=> 6,7-Dimethyl-8-(D-ribityl)lumazine + 2 H2O + Orthophosphate (R04457, EC 2.5.1.78). Catalysed by 6,7-dimethyl-8-ribityllumazine synthase: ribH (LVJ81_07045).
7. 6,7-Dimethyl-8-(D-ribityl)lumazine => Riboflavin. 2 6,7-Dimethyl-8-(D-ribityl)lumazine <=> Riboflavin + 5-Amino-6-(1-D-ribitylamino)uracil (R00066, EC 2.5.1.9). Catalysed by riboflavin synthase: LVJ81_03455.
8. Riboflavin => FMN. ATP + Riboflavin <=> ADP + FMN (R00549, EC 2.7.1.26). Catalysed by riboflavin kinase / FMN adenylyltransferase: ribF (LVJ81_10320).
9. FMN => FAD. ATP + FMN <=> Diphosphate + FAD (R00161, EC 2.7.7.2). Catalysed by riboflavin kinase / FMN adenylyltransferase: ribF.

## NAD biosynthesis, tryptophan => quinolinate => NAD (module M00912, partly present)
1. L-Tryptophan => L-Formylkynurenine. L-Tryptophan + Oxygen <=> L-Formylkynurenine (R00678, EC 1.13.11.11). Catalysed by tryptophan 2,3-dioxygenase: LVJ81_09305.
2. L-Formylkynurenine => L-Kynurenine. L-Formylkynurenine + H2O <=> Formate + L-Kynurenine (R01959, EC 3.5.1.9). Catalysed by arylformamidase: LVJ81_09290.
3. L-Kynurenine => 3-Hydroxy-L-kynurenine. Reaction R01960. No gene is listed for this step.
4. 3-Hydroxy-L-kynurenine => 3-Hydroxyanthranilate. 3-Hydroxy-L-kynurenine + H2O <=> 3-Hydroxyanthranilate + L-Alanine (R02668, EC 3.7.1.3). Catalysed by kynureninase: kynU (LVJ81_09300).
5. 3-Hydroxyanthranilate => 2-Amino-3-carboxymuconate semialdehyde. Reaction R02665. No gene is listed for this step.
6. 2-Amino-3-carboxymuconate semialdehyde => Quinolinate. Quinolinate + H2O <=> 2-Amino-3-carboxymuconate semialdehyde (R04293). Non-enzymatic.
7. Quinolinate => Nicotinate D-ribonucleotide. Reaction R03348 (nadC), as in step 3 of module M00115.
8. Nicotinate D-ribonucleotide => Deamino-NAD+. Reaction R03005 (nadD), as in step 4 of module M00115.
9. Deamino-NAD+ => NAD+. Reaction R00189 (nadE), as in step 5 of module M00115.

## Pyridoxal phosphate biosynthesis, erythrose-4P => pyridoxal-P (module M00124, partly present)
1. D-Erythrose 4-phosphate <=> 4-Phospho-D-erythronate. Reaction R01825. No gene is listed for this step.
2. 4-Phospho-D-erythronate <=> 2-Oxo-3-hydroxy-4-phosphobutanoate. Reaction R04210. No gene is listed for this step.
3. 2-Oxo-3-hydroxy-4-phosphobutanoate <=> O-Phospho-4-hydroxy-L-threonine. O-Phospho-4-hydroxy-L-threonine + 2-Oxoglutarate <=> 2-Oxo-3-hydroxy-4-phosphobutanoate + L-Glutamate (R05085, EC 2.6.1.52). Catalysed by phosphoserine aminotransferase: serC (LVJ81_05385).
4. O-Phospho-4-hydroxy-L-threonine => 2-Amino-3-oxo-4-phosphonooxybutyrate. O-Phospho-4-hydroxy-L-threonine + NAD+ <=> 2-Amino-3-oxo-4-phosphonooxybutyrate + NADH + H+ (R05681, EC 1.1.1.262). Catalysed by 4-hydroxythreonine-4-phosphate dehydrogenase: pdxA (LVJ81_00135).
5. 2-Amino-3-oxo-4-phosphonooxybutyrate => 3-Amino-2-oxopropyl phosphate. 2-Amino-3-oxo-4-phosphonooxybutyrate <=> 3-Amino-2-oxopropyl phosphate + CO2 (R07406, EC 1.1.1.262). Catalysed by 4-hydroxythreonine-4-phosphate dehydrogenase: pdxA.
6. 3-Amino-2-oxopropyl phosphate => Pyridoxine phosphate. 3-Amino-2-oxopropyl phosphate + 1-Deoxy-D-xylulose 5-phosphate <=> Pyridoxine phosphate + Orthophosphate + 2 H2O (R05838, EC 2.6.99.2). Catalysed by pyridoxine 5-phosphate synthase: pdxJ (LVJ81_10820).
7. Pyridoxine phosphate => Pyridoxal phosphate. Pyridoxine phosphate + Oxygen <=> Hydrogen peroxide + Pyridoxal phosphate (R00278, EC 1.4.3.5). Catalysed by pyridoxamine 5'-phosphate oxidase: pdxH (LVJ81_09130).

## Thiamine biosynthesis, archaea, AIR (+ NAD+) => TMP/TPP (module M00896, partly present)
1. Glycine + NAD+ => ADP-5-ethyl-4-methylthiazole-2-carboxylate. Reaction R12026. No gene is listed for this step.
2. ADP-5-ethyl-4-methylthiazole-2-carboxylate => 2-(2-Carboxy-4-methylthiazol-5-yl)ethyl phosphate. Reaction R10711. No gene is listed for this step.
3. New starting compound: Aminoimidazole ribotide => 4-Amino-2-methyl-5-(phosphooxymethyl)pyrimidine. Aminoimidazole ribotide + S-Adenosyl-L-methionine <=> 4-Amino-2-methyl-5-(phosphooxymethyl)pyrimidine + 5'-Deoxyadenosine + L-Methionine + Formate + CO (R03472, EC 4.1.99.17). Catalysed by phosphomethylpyrimidine synthase: thiC (LVJ81_06480).
4. 4-Amino-2-methyl-5-(phosphooxymethyl)pyrimidine => 4-Amino-5-hydroxymethyl-2-methylpyrimidine diphosphate. ATP + 4-Amino-2-methyl-5-(phosphooxymethyl)pyrimidine <=> ADP + 4-Amino-5-hydroxymethyl-2-methylpyrimidine diphosphate (R04509, EC 2.7.4.7). Catalysed by hydroxymethylpyrimidine/phosphomethylpyrimidine kinase: thiD (LVJ81_10025).
5. 4-Amino-5-hydroxymethyl-2-methylpyrimidine diphosphate + 2-(2-Carboxy-4-methylthiazol-5-yl)ethyl phosphate => Thiamin monophosphate. 4-Amino-5-hydroxymethyl-2-methylpyrimidine diphosphate + 2-(2-Carboxy-4-methylthiazol-5-yl)ethyl phosphate <=> Thiamin monophosphate + Diphosphate + CO2 (R10712, EC 2.5.1.3). Catalysed by thiamine-phosphate pyrophosphorylase: thiE (LVJ81_10020).
6. Thiamin monophosphate => Thiamin diphosphate. ATP + Thiamin monophosphate <=> ADP + Thiamin diphosphate (R00617, EC 2.7.4.16). Catalysed by thiamine-monophosphate kinase: thiL (LVJ81_07970).

## C1-unit interconversion, prokaryotes (module M00140, partly present)
1. Tetrahydrofolate => 5,10-Methylenetetrahydrofolate. 5,10-Methylenetetrahydrofolate + Glycine + H2O <=> Tetrahydrofolate + L-Serine (R00945, EC 2.1.2.1). Catalysed by glycine hydroxymethyltransferase: LVJ81_06685, LVJ81_09355.
2. 5,10-Methylenetetrahydrofolate <=> 5,10-Methenyltetrahydrofolate. 5,10-Methylenetetrahydrofolate + NADP+ <=> 5,10-Methenyltetrahydrofolate + NADPH (R01220, EC 1.5.1.5). Catalysed by methylenetetrahydrofolate dehydrogenase (NADP+) / methenyltetrahydrofolate cyclohydrolase: LVJ81_05580, folD (LVJ81_10910).
3. 5,10-Methenyltetrahydrofolate <=> 10-Formyltetrahydrofolate. 5,10-Methenyltetrahydrofolate + H2O <=> 10-Formyltetrahydrofolate + H+ (R01655, EC 3.5.4.9). Catalysed by methylenetetrahydrofolate dehydrogenase (NADP+) / methenyltetrahydrofolate cyclohydrolase: LVJ81_05580, folD.
4. 10-Formyltetrahydrofolate => Tetrahydrofolate. Reaction R00943. No gene is listed for this step.

## Pantothenate biosynthesis, 2-oxoisovalerate/spermine => pantothenate (module M00913, partly present)
1. 3-Methyl-2-oxobutanoic acid => 2-Dehydropantoate. 5,10-Methylenetetrahydrofolate + 3-Methyl-2-oxobutanoic acid + H2O <=> Tetrahydrofolate + 2-Dehydropantoate (R01226, EC 2.1.2.11). Catalysed by 3-methyl-2-oxobutanoate hydroxymethyltransferase: panB (LVJ81_09455).
2. 2-Dehydropantoate => (R)-Pantoate. Reaction R02472. No gene is listed for this step.
3. New starting compound: Spermine => 3-Aminopropanal. Reaction R09076. No gene is listed for this step.
4. 3-Aminopropanal => beta-Alanine. 3-Aminopropanal + NAD+ + H2O <=> beta-Alanine + NADH + H+ (R00904, EC 1.2.1.3). Catalysed by aldehyde dehydrogenase (NAD+): LVJ81_10540.
5. (R)-Pantoate + beta-Alanine => Pantothenate. ATP + (R)-Pantoate + beta-Alanine <=> AMP + Diphosphate + Pantothenate (R02473, EC 6.3.2.1). Catalysed by pantoate--beta-alanine ligase: panC (LVJ81_09450).

## Further reactions
Demethylmenaquinol => Menaquinol. Demethylmenaquinol + S-Adenosyl-L-methionine <=> Menaquinol + S-Adenosyl-L-homocysteine (R09736, EC 2.1.1.163). Catalysed by demethylmenaquinone methyltransferase / 2-methoxy-6-polyprenyl-1,4-benzoquinol methylase: ubiE.
Cob(II)yrinate a,c diamide => Adenosyl cobyrinate a,c diamide. 2 ATP + 2 Cob(II)yrinate a,c diamide + [Reduced NADPH---hemoprotein reductase] <=> 2 Triphosphate + 2 Adenosyl cobyrinate a,c diamide + [Oxidized NADPH---hemoprotein reductase] (R12184, EC 2.5.1.17). Catalysed by cob(I)alamin adenosyltransferase: LVJ81_02105.
Coproporphyrin III => Fe-coproporphyrin III. Fe-coproporphyrin III + 2 H+ <=> Coproporphyrin III + Fe2+ (R11329, EC 4.99.1.9). Catalysed by protoporphyrin/coproporphyrin ferrochelatase: hemH.
D-Glucose 1-phosphate => UDP-glucose. UTP + D-Glucose 1-phosphate <=> Diphosphate + UDP-glucose (R00289, EC 2.7.7.9). Catalysed by UTP--glucose-1-phosphate uridylyltransferase: galU (LVJ81_00485).
Dethiobiotin => Biotin. Dethiobiotin + Sulfur donor + 2 S-Adenosyl-L-methionine + 2 e- + 2 H+ <=> Biotin + 2 L-Methionine + 2 5'-Deoxyadenosine (R01078, EC 2.8.1.6). Catalysed by biotin synthase: bioB (LVJ81_08265).
Chorismate => 4-Amino-4-deoxychorismate. Chorismate + L-Glutamine <=> 4-Amino-4-deoxychorismate + L-Glutamate (R01716, EC 2.6.1.85). Catalysed by para-aminobenzoate synthetase / 4-amino-4-deoxychorismate lyase: LVJ81_02640.
4-Amino-4-deoxychorismate => 4-Aminobenzoate. 4-Amino-4-deoxychorismate <=> 4-Aminobenzoate + Pyruvate (R05553, EC 4.1.3.38). Catalysed by para-aminobenzoate synthetase / 4-amino-4-deoxychorismate lyase: LVJ81_02640.
Phylloquinone => Phylloquinol. Phylloquinone + NADH + H+ <=> Phylloquinol + NAD+ (R03816, EC 1.6.5.2). Catalysed by NAD(P)H dehydrogenase (quinone): wrbA (LVJ81_01085).
Heme => Heme O. Heme + H2O + trans,trans-Farnesyl diphosphate <=> Heme O + Diphosphate (R07411, EC 2.5.1.141). Catalysed by heme o synthase: cyoE (LVJ81_03235).
GTP => 7,8-Dihydroneopterin 3'-triphosphate. GTP + H2O <=> 7,8-Dihydroneopterin 3'-triphosphate + Formate (R00424, EC 3.5.4.16). Catalysed by GTP cyclohydrolase IB: folE2.
4-Methyl-5-(2-phosphooxyethyl)thiazole + 4-Amino-5-hydroxymethyl-2-methylpyrimidine diphosphate => Thiamin monophosphate. 4-Amino-5-hydroxymethyl-2-methylpyrimidine diphosphate + 4-Methyl-5-(2-phosphooxyethyl)thiazole <=> Diphosphate + Thiamin monophosphate (R03223, EC 2.5.1.3). Catalysed by thiamine-phosphate pyrophosphorylase: thiE.
Menaquinone => Menaquinol. Menaquinone + H+ + NADH <=> Menaquinol + NAD+ (R02964, EC 1.6.5.2). Catalysed by NAD(P)H dehydrogenase (quinone): wrbA.
NAD+ => NADP+. ATP + NAD+ <=> ADP + NADP+ (R00104, EC 2.7.1.23). Catalysed by NAD+ kinase: LVJ81_08740.
Dihydrofolate <=> Folate. Dihydrofolate + NAD+ <=> Folate + NADH + H+ (R02235, EC 1.5.1.3). Catalysed by dihydrofolate reductase: LVJ81_09745.
Folate => Tetrahydrofolate. Tetrahydrofolate + 2 NAD+ <=> Folate + 2 NADH + 2 H+ (R00937, EC 1.5.1.3). Catalysed by dihydrofolate reductase: LVJ81_09745.
Tetrahydrofolate <=> THF-L-glutamate. ATP + Tetrahydrofolate + L-Glutamate <=> ADP + Orthophosphate + THF-L-glutamate (R00942, EC 6.3.2.17). Catalysed by dihydrofolate synthase / folylpolyglutamate synthase: folC.
Folate => Tetrahydrofolate. Tetrahydrofolate + 2 NADP+ <=> Folate + 2 NADPH + 2 H+ (R00940, EC 1.5.1.3). Catalysed by dihydrofolate reductase: LVJ81_09745.
Dihydrofolate <=> Folate. Dihydrofolate + NADP+ <=> Folate + NADPH + H+ (R02236, EC 1.5.1.3). Catalysed by dihydrofolate reductase: LVJ81_09745.
Thiamine => 5-(2-Hydroxyethyl)-4-methylthiazole + 4-Amino-5-hydroxymethyl-2-methylpyrimidine. Thiamine + H2O <=> 4-Amino-5-hydroxymethyl-2-methylpyrimidine + 5-(2-Hydroxyethyl)-4-methylthiazole + H+ (R02133, EC 3.5.99.2). Catalysed by thiaminase (transcriptional activator TenA): tenA (LVJ81_08970).
4-Amino-5-hydroxymethyl-2-methylpyrimidine => 4-Amino-2-methyl-5-(phosphooxymethyl)pyrimidine. ATP + 4-Amino-5-hydroxymethyl-2-methylpyrimidine <=> ADP + 4-Amino-2-methyl-5-(phosphooxymethyl)pyrimidine (R03471, EC 2.7.1.49). Catalysed by hydroxymethylpyrimidine/phosphomethylpyrimidine kinase: thiD.
5-(2-Hydroxyethyl)-4-methylthiazole => 4-Methyl-5-(2-phosphooxyethyl)thiazole. ATP + 5-(2-Hydroxyethyl)-4-methylthiazole <=> ADP + 4-Methyl-5-(2-phosphooxyethyl)thiazole (R04448, EC 2.7.1.50). Catalysed by hydroxyethylthiazole kinase: thiM (LVJ81_10030).
Enzyme N6-(dihydrolipoyl)lysine <=> Enzyme N6-(lipoyl)lysine. Enzyme N6-(dihydrolipoyl)lysine + NAD+ <=> Enzyme N6-(lipoyl)lysine + NADH + H+ (R07618, EC 1.8.1.4). Catalysed by dihydrolipoyl dehydrogenase: LVJ81_01170, lpdA (LVJ81_01335), lpdA (LVJ81_04400).
L-Methionine => S-Adenosyl-L-methionine. Orthophosphate + Diphosphate + S-Adenosyl-L-methionine <=> ATP + L-Methionine + H2O (R00177, EC 2.5.1.6). Catalysed by S-adenosylmethionine synthetase: metK (LVJ81_00635).
Nicotinamide => Nicotinate. Nicotinamide + H2O <=> Nicotinate + Ammonia (R01268, EC 3.5.1.19). Catalysed by nicotinamidase/pyrazinamidase: LVJ81_02900.
Nicotinate => Nicotinate D-ribonucleotide. Nicotinate D-ribonucleotide + Diphosphate + ADP + Orthophosphate <=> Nicotinate + 5-Phospho-alpha-D-ribose 1-diphosphate + ATP + H2O + H+ (R01724, EC 6.3.4.21). Catalysed by nicotinate phosphoribosyltransferase: pncB (LVJ81_07435).
Cob(I)alamin => Cobamide coenzyme. ATP + Cob(I)alamin <=> Triphosphate + Cobamide coenzyme (R01492, EC 2.5.1.17). Catalysed by cob(I)alamin adenosyltransferase: LVJ81_02105.
3-(4-Hydroxyphenyl)pyruvate => Homogentisate. 3-(4-Hydroxyphenyl)pyruvate + Oxygen <=> Homogentisate + CO2 (R02521, EC 1.13.11.27). Catalysed by 4-hydroxyphenylpyruvate dioxygenase: hppD (LVJ81_05695).
L-Cysteine => [Enzyme]-S-sulfanylcysteine. [Enzyme]-cysteine + L-Cysteine <=> [Enzyme]-S-sulfanylcysteine + L-Alanine (R07460, EC 2.8.1.7). Catalysed by cysteine desulfurase: LVJ81_09670.
7,8-Dihydrobiopterin => Tetrahydrobiopterin. Tetrahydrobiopterin + NADP+ <=> 7,8-Dihydrobiopterin + NADPH + H+ (R11765, EC 1.5.1.3). Catalysed by dihydrofolate reductase: LVJ81_09745.
THF-polyglutamate <=> THF-polyglutamate. ATP + THF-polyglutamate(n) + L-Glutamate <=> ADP + Orthophosphate + THF-polyglutamate(n+1) (R04241, EC 6.3.2.17). Catalysed by dihydrofolate synthase / folylpolyglutamate synthase: folC.

## Modules complete in this genome
Tetrahydrofolate biosynthesis, GTP => THF (M00126)
Adenine ribonucleotide biosynthesis, IMP => ADP,ATP (M00049)
De novo pyrimidine biosynthesis, glutamine (+ PRPP) => UMP (M00051)
Pyrimidine ribonucleotide biosynthesis, UMP => UDP/UTP,CDP/CTP (M00052)
NAD biosynthesis, aspartate => quinolinate => NAD (M00115)
Ubiquinone biosynthesis, prokaryotes, chorismate (+ polyprenyl-PP) => ubiquinol (M00117)
Glutathione biosynthesis, glutamate => glutathione (M00118)
Coenzyme A biosynthesis, pantothenate => CoA (M00120)
Heme biosynthesis, plants and bacteria, glutamate => heme (M00121)
Pimeloyl-ACP biosynthesis, BioC-BioH pathway, malonyl-ACP => pimeloyl-ACP (M00572)
Siroheme biosynthesis, glutamyl-tRNA => siroheme (M00846)
Lipoic acid biosynthesis, plants and bacteria, octanoyl-ACP => dihydrolipoyl-E2/H (M00881)
